AGORA2 Klebsiella pneumoniae subsp pneumoniae KPNIH2: Glycerophospholipid metabolism (part 1 of 2)
Organism: Klebsiella pneumoniae subsp pneumoniae KPNIH2
211 reactions and 92 genes.
Reactions are grouped by the subsystem they have in other AGORA2 strains.

1. 2-Acyl-1-(1-alkenyl)-sn-glycero-3-phosphate hydrolase
   2-Acyl-1-(1-Alkenyl)-Sn-Glycero-3-Phosphate + H2O <=> 1-Alkenyl-2-acylglycerol + 2 H+ + phosphate  (cytoplasm)
   Genes: WP_002911505.1

2. CDPcholine:1-alkenyl-2-acylglycerol cholinephosphotransferase
   1-Alkenyl-2-acylglycerol + CDPcholine <=> Choline plasmalogen + CMP + H+  (cytoplasm)
   Genes: WP_004144121.1

3. Acetyl-CoA:1-alkyl-sn-glycero-3-phosphate 2-O-acetyltransferase
   1-alkyl-sn-glycerol 3-phosphate(1-) + Acetyl-CoA + H+ <=> 2-Acetyl-1-alkyl-sn-glycero-3-phosphate + CoA  (cytoplasm)
   Genes: WP_002902981.1 or KPNIH2_RS08815 or KPNIH2_RS16205 or WP_002901491.1

4. 14-methyl-hexa-decanoyl-ACP[acyl-carrier-protein] transferase, EC 2.3.1.180
   14-methyl-hexa-decanoyl-ACP + CoA <=> acyl carrier protein + fa12coa,Anteiso-C17:0 CoA Anteisoheptadecanoyl-CoA  (cytoplasm)
   Genes: KPNIH2_RS10780 or KPNIH2_RS04545 or WP_002899289.1

5. 2-methylbutanoyl-CoA[acyl-carrier-protein] transferase, EC 2.3.1.180
   2-methylbutanoyl-CoA(4-) + acyl carrier protein <=> 2-methylbutanoyl-ACP,2-methylbutyryl-ACP + CoA  (cytoplasm)
   Genes: KPNIH2_RS04545 or KPNIH2_RS10780 or WP_002899289.1

6. 12-methyl-tetra-decanoyl-ACP[acyl-carrier-protein] transferase, EC 2.3.1.180
   12-methyl-tetra-decanoyl-ACP + CoA <=> acyl carrier protein + fa4coa,Anteiso-C15:0 CoA Anteisopentadecanoyl-CoA  (cytoplasm)
   Genes: WP_002899289.1 or KPNIH2_RS04545 or KPNIH2_RS10780

7. 2-methylpropionyl-CoA[acyl-carrier-protein] transferase, EC 2.3.1.180
   acyl carrier protein + isobutyryl-CoA(4-) <=> 2-methylpropionyl-ACP,isobutyryl-ACP + CoA  (cytoplasm)
   Genes: WP_002899289.1 or KPNIH2_RS04545 or KPNIH2_RS10780

8. 14-methyl-pentadecanoyl-ACP[acyl-carrier-protein] transferase, EC 2.3.1.180
   14-methyl-pentadecanoyl-ACP + CoA <=> acyl carrier protein + fa6coa,Iso-C16:0 CoA Isohexadecanoyl-CoA  (cytoplasm)
   Genes: KPNIH2_RS04545 or KPNIH2_RS10780 or WP_002899289.1

9. 15-methyl-hexa-decanoyl-ACP[acyl-carrier-protein] transferase, EC 2.3.1.180
   15-methyl-hexa-decanoyl-ACP + CoA <=> acyl carrier protein + fa11coa, Iso-C17:0 CoA Isoheptadecanoyl-CoA  (cytoplasm)
   Genes: WP_002899289.1 or KPNIH2_RS10780 or KPNIH2_RS04545

10. 13-methyl-tetra-decanoyl-ACP[acyl-carrier-protein] transferase, EC 2.3.1.180
   13-methyl-tetra-decanoyl-ACP + CoA <=> acyl carrier protein + fa3coa,Iso-C15:0 CoA Isopentadecanoyl-CoA  (cytoplasm)
   Genes: KPNIH2_RS04545 or KPNIH2_RS10780 or WP_002899289.1

11. 12-methyl-tridecanoyl-ACP[acyl-carrier-protein] transferase, EC 2.3.1.180
   12-methyl-tridecanoyl-ACP + CoA <=> acyl carrier protein + fa1coa,Iso-C14:0 CoA Isotetradecanoyl-CoA  (cytoplasm)
   Genes: WP_002899289.1 or KPNIH2_RS04545 or KPNIH2_RS10780

12. 3-methylbutanoyl-CoA[acyl-carrier-protein] transferase, EC 2.3.1.180
   acyl carrier protein + Isovaleryl-CoA <=> 3-methylbutanoyl-ACP,isovaleryl-ACP + CoA  (cytoplasm)
   Genes: WP_002899289.1 or KPNIH2_RS04545 or KPNIH2_RS10780

13. hexadecanoyl-ACP[acyl-carrier-protein] transferase, EC 2.3.1.180
   CoA + Palmitoyl-ACP (n-C16:0ACP) <=> acyl carrier protein + Palmitoyl-CoA (n-C16:0CoA)  (cytoplasm)
   Genes: KPNIH2_RS04545 or KPNIH2_RS10780 or WP_002899289.1

14. stearyl-ACP[acyl-carrier-protein] transferase, EC 2.3.1.180
   CoA + Octadecanoyl-ACP (n-C18:0ACP) <=> acyl carrier protein + Stearoyl-CoA (n-C18:0CoA)  (cytoplasm)
   Genes: WP_002899289.1 or KPNIH2_RS04545 or KPNIH2_RS10780

15. tetradecanoyl-ACP[acyl-carrier-protein] transferase, EC 2.3.1.180
   CoA + Myristoyl-ACP (n-C14:0ACP) <=> acyl carrier protein + Tetradecanoyl-CoA (n-C14:0CoA)  (cytoplasm)
   Genes: WP_002899289.1 or KPNIH2_RS04545 or KPNIH2_RS10780

16. myristoyl-1-acylglycerol-3-phosphate O-acyltransferase, EC 2.3.1.51
   1-tetradecanoyl-sn-glycerol 3-phosphate + Tetradecanoyl-CoA (n-C14:0CoA) => CoA + 1,2-ditetradecanoyl-sn-glycerol 3-phosphate  (cytoplasm)
   Genes: KPNIH2_RS24480 or WP_002916826.1

17. CDP-diacylglycerol synthetase (n-C14:0), EC 2.7.7.41
   CTP + H+ + 1,2-ditetradecanoyl-sn-glycerol 3-phosphate => CDP-1,2-ditetradecanoylglycerol + Diphosphate  (cytoplasm)
   Genes: WP_002889318.1 or KPNIH2_RS08125

18. CDP-Diacylglycerol pyrophostatase (n-C14:0), EC 3.6.1.26
   CDP-1,2-ditetradecanoylglycerol + H2O => CMP + 2 H+ + 1,2-ditetradecanoyl-sn-glycerol 3-phosphate  (cytoplasm)
   Genes: KPNIH2_RS17290

19. Phosphatidylglycerol synthase (n-C14:0), EC 2.7.8.5
   CDP-1,2-ditetradecanoylglycerol + Glycerol 3-phosphate => CMP + H+ + Phosphatidylglycerophosphate (ditetradecanoyl, n-C14:0)  (cytoplasm)
   Genes: WP_002911537.1 or KPNIH2_RS18300

20. phosphatidylglycerol phosphate phosphatase (n-C14:0), EC 3.1.3.27
   H2O + Phosphatidylglycerophosphate (ditetradecanoyl, n-C14:0) => Phosphatidylglycerol (ditetradecanoyl, n-C14:0) + phosphate  (cytoplasm)
   Genes: WP_004191729.1 or KPNIH2_RS22305 or KPNIH2_RS08530 or WP_002901779.1

21. myristoyl-cardiolipin synthase, EC 2.7.8.-
   2 Phosphatidylglycerol (ditetradecanoyl, n-C14:0) <=> cardiolipin (tetratetradecanoyl, n-C14:0) + Glycerol  (cytoplasm)
   Genes: KPNIH2_RS16765 or KPNIH2_RS25865

22. palmitoyl-cardiolipin synthase, EC 2.7.8.-
   2 Phosphatidylglycerol (dihexadecanoyl, n-C16:0) <=> cardiolipin (tetrahexadecanoyl, n-C16:0) + Glycerol  (cytoplasm)
   Genes: KPNIH2_RS16765 or KPNIH2_RS25865

23. stearoyl-cardiolipin synthase, EC 2.7.8.-
   2 Phosphatidylglycerol (dioctadecanoyl, n-C18:0) <=> cardiolipin (tetraoctadecanoyl, n-C18:0) + Glycerol  (cytoplasm)
   Genes: KPNIH2_RS16765 or KPNIH2_RS25865

24. anteisopentadecanoyl-cardiolipin synthase, EC 2.7.8.-
   2 Phosphatidylglycerol (12-methyl-tetradecanoyl, anteiso-C15) <=> cardiolipin (12-methyl-tetradecanoyl, anteiso-C15) + Glycerol  (cytoplasm)
   Genes: KPNIH2_RS16765 or KPNIH2_RS25865

25. anteisoheptadecanoyl-cardiolipin synthase, EC 2.7.8.-
   2 Phosphatidylglycerol (14-methyl-hexadecanoyl, anteiso-C17) <=> cardiolipin (14-methyl-hexadecanoyl, anteiso-C17) + Glycerol  (cytoplasm)
   Genes: KPNIH2_RS25865 or KPNIH2_RS16765

26. isotetradecanoyl-cardiolipin synthase, EC 2.7.8.-
   2 Phosphatidylglycerol (12-methyltridecanoyl, iso-C14) <=> cardiolipin (12-methyl-tridecanoyl, iso-C14) + Glycerol  (cytoplasm)
   Genes: KPNIH2_RS25865 or KPNIH2_RS16765

27. isopentadecanoyl-cardiolipin synthase, EC 2.7.8.-
   2 Phosphatidylglycerol (13-methyltetradecanoyl, iso-C15) <=> cardiolipin (13-methyl-tetradecanoyl, iso-C15) + Glycerol  (cytoplasm)
   Genes: KPNIH2_RS25865 or KPNIH2_RS16765

28. isohexadecanoyl-cardiolipin synthase, EC 2.7.8.-
   2 Phosphatidylglycerol (14-methylpentadecanoyl, iso-C16) <=> cardiolipin (14-methyl-pentadecanoyl, iso-C16) + Glycerol  (cytoplasm)
   Genes: KPNIH2_RS16765 or KPNIH2_RS25865

29. isoheptadecanoyl-cardiolipin synthase, EC 2.7.8.-
   2 Phosphatidylglycerol (15-methyl-hexadecanoyl, iso-C17) <=> cardiolipin (15-methyl-hexadecanoyl, iso-C17) + Glycerol  (cytoplasm)
   Genes: KPNIH2_RS25865 or KPNIH2_RS16765

30. Glycerol dehydratase, EC 4.2.1.30
   Glycerol => 3-Hydroxypropanal + H2O  (cytoplasm)
   Genes: WP_002917670.1

31. Glycerol dehydrogenase, EC 1.1.1.6
   Glycerol + NAD+ => glycerone + H+ + NADH  (cytoplasm)
   Genes: KPNIH2_RS29915 or KPNIH2_RS24910 or WP_002917681.1 or WP_004146274.1 or KPNIH2_RS24180 or KPNIH2_RS09490 or KPNIH2_RS29915 or WP_004146274.1 or WP_002917681.1 or KPNIH2_RS24910 or KPNIH2_RS09490 or KPNIH2_RS24180

32. dihydroxyacetone kinase, EC 2.7.1.29
   ATP + glycerone => ADP + Dihydroxyacetone phosphate + H+  (cytoplasm)
   Genes: KPNIH2_RS24160

33. Alkaline Phosphatase, EC 3.1.3.1
   Dihydroxyacetone phosphate + H2O => glycerone + phosphate  (cytoplasm)
   Genes: WP_004232385.1 or KPNIH2_RS22085 or WP_002904854.1 or WP_002904861.1 or WP_002902516.1 or WP_004151530.1 or WP_002895889.1

34. Glycerol-3-Phosphate Dehydrogenase (NAD), EC 1.1.1.94
   Glycerol 3-phosphate + NAD+ <=> Dihydroxyacetone phosphate + H+ + NADH  (cytoplasm)
   Genes: KPNIH2_RS06125 or KPNIH2_RS06125

35. Acyl-CoA:glycerone-phosphate O-acyltransferase
   Acyl coenzyme A + Dihydroxyacetone phosphate <=> 1-acylglycerone 3-phosphate(2-) + CoA + H+  (cytoplasm)
   Genes: KPNIH2_RS11635 or WP_004146576.1

36. Glycerol hydro-lyase, EC 4.2.1.30
   Glycerol <=> H2O + (S)-lactaldehyde  (cytoplasm)
   Genes: WP_002917670.1

37. Glycerol Kinase, EC 2.7.1.30
   ATP + Glycerol => ADP + Glycerol 3-phosphate + H+  (cytoplasm)
   Genes: KPNIH2_RS17310 or WP_002922944.1

38. glycerol-3-phosphate acyltransferase (C12:0), EC 2.3.1.15
   Dodecanoyl-ACP (n-C12:0ACP) + Glycerol 3-phosphate => 1-acyl-sn-glycerol 3-phosphate(2-) + acyl carrier protein  (cytoplasm)
   Genes: KPNIH2_RS11815 or WP_002916866.1 or (KPNIH2_RS24345 and KPNIH2_RS10790)

39. 1-tetradecanoyl-sn-glycerol 3-phosphate O-acyltransferase (n-C12:0), EC 2.3.1.51
   1-acyl-sn-glycerol 3-phosphate(2-) + Dodecanoyl-ACP (n-C12:0ACP) => acyl carrier protein + 1,2-didodecanoyl-sn-glycerol 3-phosphate  (cytoplasm)
   Genes: WP_002916826.1 or KPNIH2_RS24480

40. CDP-diacylglycerol synthetase (n-C12:0), EC 2.7.7.41
   CTP + H+ + 1,2-didodecanoyl-sn-glycerol 3-phosphate => CDP-1,2-didodecanoylglycerol + Diphosphate  (cytoplasm)
   Genes: WP_002889318.1 or KPNIH2_RS08125

41. CDP-Diacylglycerol pyrophostatase (n-C12:0), EC 3.6.1.26
   CDP-1,2-didodecanoylglycerol + H2O => CMP + 2 H+ + 1,2-didodecanoyl-sn-glycerol 3-phosphate  (cytoplasm)
   Genes: KPNIH2_RS17290

42. Phosphatidylglycerol synthase (n-C12:0), EC 2.7.8.5
   CDP-1,2-didodecanoylglycerol + Glycerol 3-phosphate => CMP + H+ + Phosphatidylglycerophosphate (didodecanoyl, n-C12:0)  (cytoplasm)
   Genes: KPNIH2_RS18300 or WP_002911537.1

43. phosphatidylglycerol phosphate phosphatase (n-C14:0), EC 3.1.3.27
   H2O + Phosphatidylglycerophosphate (didodecanoyl, n-C12:0) => Phosphatidylglycerol (didodecanoyl, n-C12:0) + phosphate  (cytoplasm)
   Genes: KPNIH2_RS22305 or WP_004191729.1 or WP_002901779.1 or KPNIH2_RS08530

44. Phosphatidylserine syntase (n-C12:0), EC 2.7.8.8
   CDP-1,2-didodecanoylglycerol + L-serine => CMP + H+ + phosphatidylserine (didodecanoyl, n-C12:0)  (cytoplasm)
   Genes: KPNIH2_RS07515

45. Phosphatidylserine decarboxylase (n-C12:0), EC 4.1.1.65
   H+ + phosphatidylserine (didodecanoyl, n-C12:0) => CO2 + phosphatidylethanolamine (didodecanoyl, n-C12:0)  (cytoplasm)
   Genes: KPNIH2_RS12310

46. Lysophospholipase L1 (2-acylglycerophosphotidate, n-C12:0), EC 3.1.1.5
   1-acyl-sn-glycerol 3-phosphate(2-) + H2O => laurate + Glycerol 3-phosphate + H+  (cytoplasm)
   Genes: WP_002883412.1 or KPNIH2_RS05725

47. glycerol-3-phosphate acyltransferase (C14:0), EC 2.3.1.15
   Glycerol 3-phosphate + Myristoyl-ACP (n-C14:0ACP) => 1-tetradecanoyl-sn-glycerol 3-phosphate + acyl carrier protein  (cytoplasm)
   Genes: WP_002916866.1 or KPNIH2_RS11815 or (KPNIH2_RS24345 and KPNIH2_RS10790)

48. 1-tetradecanoyl-sn-glycerol 3-phosphate O-acyltransferase (n-C14:0), EC 2.3.1.51
   1-tetradecanoyl-sn-glycerol 3-phosphate + Myristoyl-ACP (n-C14:0ACP) => acyl carrier protein + 1,2-ditetradecanoyl-sn-glycerol 3-phosphate  (cytoplasm)
   Genes: KPNIH2_RS24480 or WP_002916826.1

49. Lysophospholipase L1 (2-acylglycerophosphotidate, n-C14:0), EC 3.1.1.5
   1-tetradecanoyl-sn-glycerol 3-phosphate + H2O => Glycerol 3-phosphate + H+ + tetradecanoate (n-C14:0)  (cytoplasm)
   Genes: KPNIH2_RS05725 or WP_002883412.1

50. glycerol-3-phosphate acyltransferase (C14:1), EC 2.3.1.15
   Glycerol 3-phosphate + cis-tetradec-7-enoyl-[acyl-carrier protein] (n-C14:1) => 1-tetradec-7-enoyl-sn-glycerol 3-phosphate + acyl carrier protein  (cytoplasm)
   Genes: KPNIH2_RS11815 or WP_002916866.1 or (KPNIH2_RS24345 and KPNIH2_RS10790)

51. 1-tetradec-7-enoyl-sn-glycerol 3-phosphate O-acyltransferase (n-C14:1), EC 2.3.1.51
   1-tetradec-7-enoyl-sn-glycerol 3-phosphate + cis-tetradec-7-enoyl-[acyl-carrier protein] (n-C14:1) => acyl carrier protein + 1,2-ditetradec-7-enoyl-sn-glycerol 3-phosphate  (cytoplasm)
   Genes: WP_002916826.1 or KPNIH2_RS24480

52. CDP-diacylglycerol synthetase (n-C14:1), EC 2.7.7.41
   CTP + H+ + 1,2-ditetradec-7-enoyl-sn-glycerol 3-phosphate => CDP-1,2-ditetradec-7-enoylglycerol + Diphosphate  (cytoplasm)
   Genes: KPNIH2_RS08125 or WP_002889318.1

53. CDP-Diacylglycerol pyrophostatase (n-C14:1), EC 3.6.1.26
   CDP-1,2-ditetradec-7-enoylglycerol + H2O => CMP + 2 H+ + 1,2-ditetradec-7-enoyl-sn-glycerol 3-phosphate  (cytoplasm)
   Genes: KPNIH2_RS17290

54. Phosphatidylglycerol synthase (n-C14:1), EC 2.7.8.5
   CDP-1,2-ditetradec-7-enoylglycerol + Glycerol 3-phosphate => CMP + H+ + Phosphatidylglycerophosphate (ditetradec-7-enoyl, n-C14:1)  (cytoplasm)
   Genes: WP_002911537.1 or KPNIH2_RS18300

55. phosphatidylglycerol phosphate phosphatase (n-C14:1), EC 3.1.3.27
   H2O + Phosphatidylglycerophosphate (ditetradec-7-enoyl, n-C14:1) => Phosphatidylglycerol (ditetradec-7-enoyl, n-C14:1) + phosphate  (cytoplasm)
   Genes: KPNIH2_RS22305 or WP_004191729.1 or WP_002901779.1 or KPNIH2_RS08530

56. Phosphatidylserine syntase (n-C14:1), EC 2.7.8.8
   CDP-1,2-ditetradec-7-enoylglycerol + L-serine => CMP + H+ + phosphatidylserine (ditetradec-7-enoyl, n-C14:1)  (cytoplasm)
   Genes: KPNIH2_RS07515

57. Phosphatidylserine decarboxylase (n-C14:1), EC 4.1.1.65
   H+ + phosphatidylserine (ditetradec-7-enoyl, n-C14:1) => CO2 + phosphatidylethanolamine (ditetradec-7-enoyl, n-C14:1)  (cytoplasm)
   Genes: KPNIH2_RS12310

58. Lysophospholipase L1 (2-acylglycerophosphotidate, n-C14:1), EC 3.1.1.5
   1-tetradec-7-enoyl-sn-glycerol 3-phosphate + H2O => Glycerol 3-phosphate + H+ + tetradecenoate (n-C14:1)  (cytoplasm)
   Genes: KPNIH2_RS05725 or WP_002883412.1

59. glycerol-3-phosphate acyltransferase (C16:0), EC 2.3.1.15
   Glycerol 3-phosphate + Palmitoyl-ACP (n-C16:0ACP) => 1-hexadecanoyl-sn-glycerol 3-phosphate + acyl carrier protein  (cytoplasm)
   Genes: KPNIH2_RS11815 or WP_002916866.1 or (KPNIH2_RS10790 and KPNIH2_RS24345)

60. palmitoyl-1-acylglycerol-3-phosphate O-acyltransferase, EC 2.3.1.51
   1-hexadecanoyl-sn-glycerol 3-phosphate + Palmitoyl-CoA (n-C16:0CoA) => CoA + 1,2-dihexadecanoyl-sn-glycerol 3-phosphate  (cytoplasm)
   Genes: WP_002916826.1 or KPNIH2_RS24480

61. CDP-diacylglycerol synthetase (n-C16:0), EC 2.7.7.41
   CTP + H+ + 1,2-dihexadecanoyl-sn-glycerol 3-phosphate => CDP-1,2-dihexadecanoylglycerol + Diphosphate  (cytoplasm)
   Genes: WP_002889318.1 or KPNIH2_RS08125

62. CDP-Diacylglycerol pyrophostatase (n-C16:0), EC 3.6.1.26
   CDP-1,2-dihexadecanoylglycerol + H2O => CMP + 2 H+ + 1,2-dihexadecanoyl-sn-glycerol 3-phosphate  (cytoplasm)
   Genes: KPNIH2_RS17290

63. Phosphatidylglycerol synthase (n-C16:0), EC 2.7.8.5
   CDP-1,2-dihexadecanoylglycerol + Glycerol 3-phosphate => CMP + H+ + Phosphatidylglycerophosphate (dihexadecanoyl, n-C16:0)  (cytoplasm)
   Genes: KPNIH2_RS18300 or WP_002911537.1

64. phosphatidylglycerol phosphate phosphatase (n-C16:0), EC 3.1.3.27
   H2O + Phosphatidylglycerophosphate (dihexadecanoyl, n-C16:0) => Phosphatidylglycerol (dihexadecanoyl, n-C16:0) + phosphate  (cytoplasm)
   Genes: KPNIH2_RS22305 or WP_004191729.1 or WP_002901779.1 or KPNIH2_RS08530

65. Phosphatidylserine syntase (n-C16:0), EC 2.7.8.8
   CDP-1,2-dihexadecanoylglycerol + L-serine => CMP + H+ + phosphatidylserine (dihexadecanoyl, n-C16:0)  (cytoplasm)
   Genes: KPNIH2_RS07515

66. Phosphatidylserine decarboxylase (n-C16:0), EC 4.1.1.65
   H+ + phosphatidylserine (dihexadecanoyl, n-C16:0) => CO2 + phosphatidylethanolamine (dihexadecanoyl, n-C16:0)  (cytoplasm)
   Genes: KPNIH2_RS12310

67. 1-hexadecanoyl-sn-glycerol 3-phosphate O-acyltransferase (n-C16:0), EC 2.3.1.51
   1-hexadecanoyl-sn-glycerol 3-phosphate + Palmitoyl-ACP (n-C16:0ACP) => acyl carrier protein + 1,2-dihexadecanoyl-sn-glycerol 3-phosphate  (cytoplasm)
   Genes: KPNIH2_RS24480 or WP_002916826.1

68. Lysophospholipase L1 (2-acylglycerophosphotidate, n-C16:0), EC 3.1.1.5
   1-hexadecanoyl-sn-glycerol 3-phosphate + H2O => Glycerol 3-phosphate + H+ + Hexadecanoate (n-C16:0)  (cytoplasm)
   Genes: KPNIH2_RS05725 or WP_002883412.1

69. glycerol-3-phosphate acyltransferase (C16:1), EC 2.3.1.15
   Glycerol 3-phosphate + cis-hexadec-9-enoyl-[acyl-carrier protein] (n-C16:1) => 1-hexadec-9-enoyl-sn-glycerol 3-phosphate + acyl carrier protein  (cytoplasm)
   Genes: KPNIH2_RS11815 or WP_002916866.1 or (KPNIH2_RS24345 and KPNIH2_RS10790)

70. 1-hexadec-7-enoyl-sn-glycerol 3-phosphate O-acyltransferase (n-C16:1), EC 2.3.1.51
   1-hexadec-9-enoyl-sn-glycerol 3-phosphate + cis-hexadec-9-enoyl-[acyl-carrier protein] (n-C16:1) => acyl carrier protein + 1,2-dihexadec-9-enoyl-sn-glycerol 3-phosphate  (cytoplasm)
   Genes: KPNIH2_RS24480 or WP_002916826.1

71. CDP-diacylglycerol synthetase (n-C16:1), EC 2.7.7.41
   CTP + H+ + 1,2-dihexadec-9-enoyl-sn-glycerol 3-phosphate => CDP-1,2-dihexadec-9-enoylglycerol + Diphosphate  (cytoplasm)
   Genes: WP_002889318.1 or KPNIH2_RS08125

72. CDP-Diacylglycerol pyrophostatase (n-C16:1), EC 3.6.1.26
   CDP-1,2-dihexadec-9-enoylglycerol + H2O => CMP + 2 H+ + 1,2-dihexadec-9-enoyl-sn-glycerol 3-phosphate  (cytoplasm)
   Genes: KPNIH2_RS17290

73. Phosphatidylglycerol synthase (n-C16:1), EC 2.7.8.5
   CDP-1,2-dihexadec-9-enoylglycerol + Glycerol 3-phosphate => CMP + H+ + Phosphatidylglycerophosphate (dihexadec-9-enoyl, n-C16:1)  (cytoplasm)
   Genes: WP_002911537.1 or KPNIH2_RS18300

74. phosphatidylglycerol phosphate phosphatase (n-C16:1), EC 3.1.3.27
   H2O + Phosphatidylglycerophosphate (dihexadec-9-enoyl, n-C16:1) => Phosphatidylglycerol (dihexadec-9-enoyl, n-C16:1) + phosphate  (cytoplasm)
   Genes: KPNIH2_RS22305 or WP_004191729.1 or KPNIH2_RS08530 or WP_002901779.1

75. Phosphatidylserine syntase (n-C16:1), EC 2.7.8.8
   CDP-1,2-dihexadec-9-enoylglycerol + L-serine => CMP + H+ + phosphatidylserine (dihexadec-9-enoyl, n-C16:1)  (cytoplasm)
   Genes: KPNIH2_RS07515

76. Phosphatidylserine decarboxylase (n-C16:1), EC 4.1.1.65
   H+ + phosphatidylserine (dihexadec-9-enoyl, n-C16:1) => CO2 + phosphatidylethanolamine (dihexadec-9enoyl, n-C16:1)  (cytoplasm)
   Genes: KPNIH2_RS12310

77. Lysophospholipase L1 (2-acylglycerophosphotidate, n-C16:1), EC 3.1.1.5
   1-hexadec-9-enoyl-sn-glycerol 3-phosphate + H2O => Glycerol 3-phosphate + H+ + Hexadecenoate (n-C16:1)  (cytoplasm)
   Genes: WP_002883412.1 or KPNIH2_RS05725

78. glycerol-3-phosphate acyltransferase (C18:0), EC 2.3.1.15
   Glycerol 3-phosphate + Octadecanoyl-ACP (n-C18:0ACP) => 1-octadecanoyl-sn-glycerol 3-phosphate + acyl carrier protein  (cytoplasm)
   Genes: KPNIH2_RS11815 or WP_002916866.1 or (KPNIH2_RS24345 and KPNIH2_RS10790)

79. stearoyl-1-acylglycerol-3-phosphate O-acyltransferase, EC 2.3.1.51
   1-octadecanoyl-sn-glycerol 3-phosphate + Stearoyl-CoA (n-C18:0CoA) => CoA + 1,2-dioctadecanoyl-sn-glycerol 3-phosphate  (cytoplasm)
   Genes: WP_002916826.1 or KPNIH2_RS24480

80. CDP-diacylglycerol synthetase (n-C18:0), EC 2.7.7.41
   CTP + H+ + 1,2-dioctadecanoyl-sn-glycerol 3-phosphate => CDP-1,2-dioctadecanoylglycerol + Diphosphate  (cytoplasm)
   Genes: KPNIH2_RS08125 or WP_002889318.1

81. CDP-Diacylglycerol pyrophostatase (n-C18:0), EC 3.6.1.26
   CDP-1,2-dioctadecanoylglycerol + H2O => CMP + 2 H+ + 1,2-dioctadecanoyl-sn-glycerol 3-phosphate  (cytoplasm)
   Genes: KPNIH2_RS17290

82. Phosphatidylglycerol synthase (n-C18:0), EC 2.7.8.5
   CDP-1,2-dioctadecanoylglycerol + Glycerol 3-phosphate => CMP + H+ + Phosphatidylglycerophosphate (dioctadecanoyl, n-C18:0)  (cytoplasm)
   Genes: WP_002911537.1 or KPNIH2_RS18300

83. phosphatidylglycerol phosphate phosphatase (n-C18:0), EC 3.1.3.27
   H2O + Phosphatidylglycerophosphate (dioctadecanoyl, n-C18:0) => Phosphatidylglycerol (dioctadecanoyl, n-C18:0) + phosphate  (cytoplasm)
   Genes: KPNIH2_RS22305 or WP_004191729.1 or KPNIH2_RS08530 or WP_002901779.1

84. Phosphatidylserine syntase (n-C18:0), EC 2.7.8.8
   CDP-1,2-dioctadecanoylglycerol + L-serine => CMP + H+ + phosphatidylserine (dioctadecanoyl, n-C18:0)  (cytoplasm)
   Genes: KPNIH2_RS07515

85. Phosphatidylserine decarboxylase (n-C18:0), EC 4.1.1.65
   H+ + phosphatidylserine (dioctadecanoyl, n-C18:0) => CO2 + phosphatidylethanolamine (dioctadecanoyl, n-C18:0)  (cytoplasm)
   Genes: KPNIH2_RS12310

86. 1-octadecanoyl-sn-glycerol 3-phosphate O-acyltransferase (n-C18:0), EC 2.3.1.51
   1-octadecanoyl-sn-glycerol 3-phosphate + Octadecanoyl-ACP (n-C18:0ACP) => acyl carrier protein + 1,2-dioctadecanoyl-sn-glycerol 3-phosphate  (cytoplasm)
   Genes: WP_002916826.1 or KPNIH2_RS24480

87. Lysophospholipase L1 (2-acylglycerophosphotidate, n-C18:0), EC 3.1.1.5
   1-octadecanoyl-sn-glycerol 3-phosphate + H2O => Glycerol 3-phosphate + H+ + octadecanoate (n-C18:0)  (cytoplasm)
   Genes: KPNIH2_RS05725 or WP_002883412.1

88. glycerol-3-phosphate acyltransferase (C18:1), EC 2.3.1.15
   Glycerol 3-phosphate + cis-octadec-11-enoyl-[acyl-carrier protein] (n-C18:1) => 1-octadec-11-enoyl-sn-glycerol 3-phosphate + acyl carrier protein  (cytoplasm)
   Genes: KPNIH2_RS11815 or WP_002916866.1 or (KPNIH2_RS24345 and KPNIH2_RS10790)

89. 1-octadec-7-enoyl-sn-glycerol 3-phosphate O-acyltransferase (n-C18:1), EC 2.3.1.51
   1-octadec-11-enoyl-sn-glycerol 3-phosphate + cis-octadec-11-enoyl-[acyl-carrier protein] (n-C18:1) => acyl carrier protein + 1,2-dioctadec-11-enoyl-sn-glycerol 3-phosphate  (cytoplasm)
   Genes: KPNIH2_RS24480 or WP_002916826.1

90. CDP-diacylglycerol synthetase (n-C18:1), EC 2.7.7.41
   CTP + H+ + 1,2-dioctadec-11-enoyl-sn-glycerol 3-phosphate => CDP-1,2-dioctadec-11-enoylglycerol + Diphosphate  (cytoplasm)
   Genes: KPNIH2_RS08125 or WP_002889318.1

91. CDP-Diacylglycerol pyrophostatase (n-C18:1), EC 3.6.1.26
   CDP-1,2-dioctadec-11-enoylglycerol + H2O => CMP + 2 H+ + 1,2-dioctadec-11-enoyl-sn-glycerol 3-phosphate  (cytoplasm)
   Genes: KPNIH2_RS17290

92. Phosphatidylglycerol synthase (n-C18:1), EC 2.7.8.5
   CDP-1,2-dioctadec-11-enoylglycerol + Glycerol 3-phosphate => CMP + H+ + Phosphatidylglycerophosphate (dioctadec-11-enoyl, n-C18:1)  (cytoplasm)
   Genes: KPNIH2_RS18300 or WP_002911537.1

93. phosphatidylglycerol phosphate phosphatase (n-C18:1), EC 3.1.3.27
   H2O + Phosphatidylglycerophosphate (dioctadec-11-enoyl, n-C18:1) => Phosphatidylglycerol (dioctadec-11-enoyl, n-C18:1) + phosphate  (cytoplasm)
   Genes: WP_004191729.1 or KPNIH2_RS22305 or KPNIH2_RS08530 or WP_002901779.1

94. Phosphatidylserine syntase (n-C18:1), EC 2.7.8.8
   CDP-1,2-dioctadec-11-enoylglycerol + L-serine => CMP + H+ + phosphatidylserine (dioctadec-11-enoyl, n-C18:1)  (cytoplasm)
   Genes: KPNIH2_RS07515

95. Phosphatidylserine decarboxylase (n-C18:1), EC 4.1.1.65
   H+ + phosphatidylserine (dioctadec-11-enoyl, n-C18:1) => CO2 + phosphatidylethanolamine (dioctadec-11-enoyl, n-C18:1)  (cytoplasm)
   Genes: KPNIH2_RS12310

96. Lysophospholipase L1 (2-acylglycerophosphotidate, n-C18:1), EC 3.1.1.5
   1-octadec-11-enoyl-sn-glycerol 3-phosphate + H2O => Glycerol 3-phosphate + H+ + octadecenoate (n-C18:1)  (cytoplasm)
   Genes: WP_002883412.1 or KPNIH2_RS05725

97. anteisopentadecanoyl-glycerol-3-phosphate O-acyltransferase, EC 2.3.1.15
   fa4coa,Anteiso-C15:0 CoA Anteisopentadecanoyl-CoA + Glycerol 3-phosphate + H+ => 1-anteisopentadecanoyl-sn-glycerol 3-phosphate (12-methyl-tetradecanoyl, anteiso-C15) + CoA  (cytoplasm)
   Genes: WP_002916866.1 or KPNIH2_RS11815 or (KPNIH2_RS24345 and KPNIH2_RS10790)

98. anteisopentadecanoyl-1-acylglycerol-3-phosphate O-acyltransferase, EC 2.3.1.51
   1-anteisopentadecanoyl-sn-glycerol 3-phosphate (12-methyl-tetradecanoyl, anteiso-C15) + fa4coa,Anteiso-C15:0 CoA Anteisopentadecanoyl-CoA => CoA + H+ + 1,2-dianteisopentadecanoyl-sn-glycerol 3-phosphate (12-methyl-tetradecanoyl, anteiso-C15)  (cytoplasm)
   Genes: WP_002916826.1 or KPNIH2_RS24480

99. anteisopentadecanoyl-phosphatidate cytidylyltransferase, EC 2.7.7.41
   CTP + H+ + 1,2-dianteisopentadecanoyl-sn-glycerol 3-phosphate (12-methyl-tetradecanoyl, anteiso-C15) => CDP-1,2-dianteisopentadecanoylglycerol (12-methyl-tetradecanoyl, anteiso-C15) + Diphosphate  (cytoplasm)
   Genes: WP_002889318.1 or KPNIH2_RS08125

100. anteisopentadecanoyl-CDPdiacylglycerolsn-glycerol-3-phosphate 3-phosphatidyltransferase, EC 2.7.8.5
   CDP-1,2-dianteisopentadecanoylglycerol (12-methyl-tetradecanoyl, anteiso-C15) + Glycerol 3-phosphate => CMP + H+ + Phosphatidylglycerophosphate (12-methyl-tetradecanoyl, anteiso-C15)  (cytoplasm)
   Genes: KPNIH2_RS18300 or WP_002911537.1

101. anteisopentadecanoyl-Phosphatidylglycerophosphate phosphohydrolase, EC 3.1.3.27
   H2O + Phosphatidylglycerophosphate (12-methyl-tetradecanoyl, anteiso-C15) => Phosphatidylglycerol (12-methyl-tetradecanoyl, anteiso-C15) + phosphate  (cytoplasm)
   Genes: WP_004191729.1 or KPNIH2_RS22305 or WP_002901779.1 or KPNIH2_RS08530

102. anteisopentadecanoyl-CDPdiacylglycerol-serine O-phosphatidyltransferase, EC 2.7.8.8
   CDP-1,2-dianteisopentadecanoylglycerol (12-methyl-tetradecanoyl, anteiso-C15) + L-serine => CMP + H+ + Phosphatidylserine (12-methyl-tetradecanoyl, anteiso-C15)  (cytoplasm)
   Genes: KPNIH2_RS07515

103. anteisopentadecanoyl-phosphatidylserine decarboxylase, EC 4.1.1.65
   H+ + Phosphatidylserine (12-methyl-tetradecanoyl, anteiso-C15) => CO2 + Phosphatidylethanolamine (12-methyl-tetradecanoyl, anteiso-C15)  (cytoplasm)
   Genes: KPNIH2_RS12310

104. anteisoheptadecanoyl-glycerol-3-phosphate O-acyltransferase, EC 2.3.1.15
   fa12coa,Anteiso-C17:0 CoA Anteisoheptadecanoyl-CoA + Glycerol 3-phosphate => 1-anteisoheptadecanoyl-sn-glycerol 3-phosphate (14-methyl-hexadecanoyl, anteiso-C17) + CoA  (cytoplasm)
   Genes: KPNIH2_RS11815 or WP_002916866.1 or (KPNIH2_RS10790 and KPNIH2_RS24345)

105. anteisoheptadecanoyl-1-acylglycerol-3-phosphate O-acyltransferase, EC 2.3.1.51
   1-anteisoheptadecanoyl-sn-glycerol 3-phosphate (14-methyl-hexadecanoyl, anteiso-C17) + fa12coa,Anteiso-C17:0 CoA Anteisoheptadecanoyl-CoA => CoA + 1,2-dianteisoheptadecanoyl-sn-glycerol 3-phosphate (14-methyl-hexadecanoyl, anteiso-C17)  (cytoplasm)
   Genes: KPNIH2_RS24480 or WP_002916826.1

106. anteisoheptadecanoyl-phosphatidate cytidylyltransferase, EC 2.7.7.41
   CTP + H+ + 1,2-dianteisoheptadecanoyl-sn-glycerol 3-phosphate (14-methyl-hexadecanoyl, anteiso-C17) => CDP-1,2-dianteisoheptadecanoylglycerol (14-methyl-hexadecanoyl, anteiso-C17) + Diphosphate  (cytoplasm)
   Genes: KPNIH2_RS08125 or WP_002889318.1

107. anteisoheptadecanoyl-CDPdiacylglycerolsn-glycerol-3-phosphate 3-phosphatidyltransferase, EC 2.7.8.5
   CDP-1,2-dianteisoheptadecanoylglycerol (14-methyl-hexadecanoyl, anteiso-C17) + Glycerol 3-phosphate => CMP + H+ + Phosphatidylglycerophosphate (14-methyl-hexadecanoyl, anteiso-C17)  (cytoplasm)
   Genes: KPNIH2_RS18300 or WP_002911537.1

108. anteisoheptadecanoyl-Phosphatidylglycerophosphate phosphohydrolase, EC 3.1.3.27
   H2O + Phosphatidylglycerophosphate (14-methyl-hexadecanoyl, anteiso-C17) => Phosphatidylglycerol (14-methyl-hexadecanoyl, anteiso-C17) + phosphate  (cytoplasm)
   Genes: KPNIH2_RS22305 or WP_004191729.1 or WP_002901779.1 or KPNIH2_RS08530